Pyrimidine catabolism in Shewanella baltica
Subsystem of Shewanella_baltica_S15_bc12_testmultiplegenomes (TheMEMOLab/SalmonMicrobialGenomeAtlas_SMGA), a genome-scale metabolic model of Shewanella baltica. It holds 14 reactions and 11 genes.

- 2-Deoxy-5-hydroxymethylcytidine-5-diphosphate + ATP <=> 2-Deoxy-5-hydroxymethylcytidine-5-triphosphate + ADP in the cytosol. ATP:2-deoxy-5-hydroxymethylcytidine-5-diphosphate phosphotransferase, encoded by Shewanella_baltica_S15_bc12__testmultiplegenomes.RAST.CDS.2478.
- cytosine + H2O + H+ => Ammonium + uracil in the cytosol. Cytosine Deaminase (EC 3.5.4.1), encoded by Shewanella_baltica_S15_bc12__testmultiplegenomes.RAST.CDS.1305.
- phosphate + Uridine <=> alpha-D-Ribose 1-phosphate + uracil in the cytosol. Pyrimidine-Nucleoside Phosphorylase (Uracil) (EC 2.4.2.2, 2.4.2.3), encoded by Shewanella_baltica_S15_bc12__testmultiplegenomes.RAST.CDS.4153.
- dUTP + H2O => dUMP + H+ + Diphosphate in the cytosol. DUTP Diphosphatase (EC 3.6.1.-, 3.6.1.23, 3.6.1.9), encoded by Shewanella_baltica_S15_bc12__testmultiplegenomes.RAST.CDS.4246.
- dUMP + H2O => Deoxyuridine + phosphate in the cytosol. 5-Nucleotidase (dUMP) (EC 3.1.3.5, 3.1.3.89), encoded by Shewanella_baltica_S15_bc12__testmultiplegenomes.RAST.CDS.1191 or Shewanella_baltica_S15_bc12__testmultiplegenomes.RAST.CDS.1191 or (Shewanella_baltica_S15_bc12__testmultiplegenomes.RAST.CDS.1390 or Shewanella_baltica_S15_bc12__testmultiplegenomes.RAST.CDS.2702) or (Shewanella_baltica_S15_bc12__testmultiplegenomes.RAST.CDS.1941 or Shewanella_baltica_S15_bc12__testmultiplegenomes.RAST.CDS.1191).
- 5-Methylcytosine + H2O + H+ => Ammonium + Thymine in the cytosol. 5-Methylcytosine aminohydrolase, encoded by Shewanella_baltica_S15_bc12__testmultiplegenomes.RAST.CDS.1305.
- phosphate + Thymidine <=> 2-Deoxy-D-ribose 1-phosphate + Thymine in the cytosol. Thymidine Phosphorylase (EC 2.4.2.2, 2.4.2.4), encoded by Shewanella_baltica_S15_bc12__testmultiplegenomes.RAST.CDS.1092.
- dCMP + H2O => Deoxycytidine + phosphate in the cytosol. 5-Nucleotidase (dCMP) (EC 3.1.3.5, 3.1.3.89), encoded by Shewanella_baltica_S15_bc12__testmultiplegenomes.RAST.CDS.1191 or (Shewanella_baltica_S15_bc12__testmultiplegenomes.RAST.CDS.2702 or Shewanella_baltica_S15_bc12__testmultiplegenomes.RAST.CDS.1390) or (Shewanella_baltica_S15_bc12__testmultiplegenomes.RAST.CDS.1191 or Shewanella_baltica_S15_bc12__testmultiplegenomes.RAST.CDS.1941).
- Deoxycytidine + H2O + H+ => Deoxyuridine + Ammonium in the cytosol. Deoxycytidine Deaminase (EC 3.5.4.5), encoded by Shewanella_baltica_S15_bc12__testmultiplegenomes.RAST.CDS.1724.
- CMP + H2O => Cytidine + phosphate in the cytosol. 5-Nucleotidase (CMP) (EC 3.1.3.5, 3.1.3.91), encoded by (Shewanella_baltica_S15_bc12__testmultiplegenomes.RAST.CDS.1941 or Shewanella_baltica_S15_bc12__testmultiplegenomes.RAST.CDS.1191) or (Shewanella_baltica_S15_bc12__testmultiplegenomes.RAST.CDS.1390 or Shewanella_baltica_S15_bc12__testmultiplegenomes.RAST.CDS.2702) or Shewanella_baltica_S15_bc12__testmultiplegenomes.RAST.CDS.1191.
- Cytidine + H2O + H+ => Ammonium + Uridine in the cytosol. Cytidine Deaminase (EC 3.5.4.5), encoded by Shewanella_baltica_S15_bc12__testmultiplegenomes.RAST.CDS.1724.
- dTMP + H2O => phosphate + Thymidine in the cytosol. 5-Nucleotidase (dTMP) (EC 3.1.3.35, 3.1.3.5, 3.1.3.89), encoded by (Shewanella_baltica_S15_bc12__testmultiplegenomes.RAST.CDS.1941 or Shewanella_baltica_S15_bc12__testmultiplegenomes.RAST.CDS.1191) or (Shewanella_baltica_S15_bc12__testmultiplegenomes.RAST.CDS.2702 or Shewanella_baltica_S15_bc12__testmultiplegenomes.RAST.CDS.1390) or Shewanella_baltica_S15_bc12__testmultiplegenomes.RAST.CDS.1191.
- H2O + P1,P4-Bis(5-uridyl) tetraphosphate; UppppU <=> 2 H+ + UMP + UTP in the cytosol. P1,P4-Bis(5-nucleosyl)-tetraphosphate nucleotidohydrolase, encoded by Shewanella_baltica_S15_bc12__testmultiplegenomes.RAST.CDS.1901.
- H2O + UMP => phosphate + Uridine in the cytosol. 5-Nucleotidase (UMP) (EC 3.1.3.5), encoded by (Shewanella_baltica_S15_bc12__testmultiplegenomes.RAST.CDS.1191 or Shewanella_baltica_S15_bc12__testmultiplegenomes.RAST.CDS.1941) or (Shewanella_baltica_S15_bc12__testmultiplegenomes.RAST.CDS.2702 or Shewanella_baltica_S15_bc12__testmultiplegenomes.RAST.CDS.1390) or Shewanella_baltica_S15_bc12__testmultiplegenomes.RAST.CDS.1191.

Genes: Shewanella_baltica_S15_bc12__testmultiplegenomes.RAST.CDS.2478, Shewanella_baltica_S15_bc12__testmultiplegenomes.RAST.CDS.1305, Shewanella_baltica_S15_bc12__testmultiplegenomes.RAST.CDS.1724, Shewanella_baltica_S15_bc12__testmultiplegenomes.RAST.CDS.4246, Shewanella_baltica_S15_bc12__testmultiplegenomes.RAST.CDS.1191, Shewanella_baltica_S15_bc12__testmultiplegenomes.RAST.CDS.1390, Shewanella_baltica_S15_bc12__testmultiplegenomes.RAST.CDS.2702, Shewanella_baltica_S15_bc12__testmultiplegenomes.RAST.CDS.1941, Shewanella_baltica_S15_bc12__testmultiplegenomes.RAST.CDS.4153, Shewanella_baltica_S15_bc12__testmultiplegenomes.RAST.CDS.1092, Shewanella_baltica_S15_bc12__testmultiplegenomes.RAST.CDS.1901